Pathway: Sulfur relay system - Bacillus sp. JS
KEGG pathway bjs04122
Organism: Bacillus sp. JS (Prokaryotes > Bacteria > Bacilli > Bacillus)
Derived from the reference map by orthology, which does not show that the pathway is active here.
Class: Genetic Information Processing > Folding, sorting and degradation

Ubiquitin and ubiquitin-like proteins (Ubls) are signalling messengers that control many cellular functions, such as cell proliferation, apoptosis, and DNA repair. It is suggested that Ub-protein modification evolved from prokaryotic sulfurtransfer systems. Molybdenum cofactor (Moco) and thiamin are sulfur-containing cofactors whose biosynthesis includes a key sulfur transfer step that uses unique sulfur carrier proteins, MoaD and ThiS. Ubiquitin, MoaD, and ThiS are all structurally related proteins whose C-termini are activated through adenylation by homologous E1-like enzymes. s2T biosynthesis may share similar chemistry with Moco and thiamin synthesis. In Saccharomyces cerevisiae, Urm1 and Uba4 function as part of a ubl protein conjugation system, though they have sequence homology to bacterial sulfur-transfer enzymes and the ability to function in sulfur transfer.

## Interactions and regulation (reference wiring, genes placed by orthology)
- MY9_2731 [iscS]/MY9_2771 [iscS]/MY9_2959 [iscS] activates MY9_2626 [tusA].
- MY9_1567 [moaD] binds MY9_1563 [moeB].
- MY9_1567 [moaD] activates MY9_1566 [MOCS2B].
- MY9_2731 [iscS]/MY9_2771 [iscS]/MY9_2959 [iscS] activates MY9_1563 [moeB].
- MY9_2731 [iscS]/MY9_2771 [iscS]/MY9_2959 [iscS] activates MY9_2958 [thiI].
- MY9_2958 [thiI] binds MY9_1275 [thiF].
- MY9_1273 [thiS] activates MY9_1275 [thiF].

## Genes
- MY9_2731: hypothetical protein [K04487; EC 2.8.1.7]
- MY9_2771: NifS [K04487; EC 2.8.1.7]
- MY9_2959: cysteine desulfurase [K04487; EC 2.8.1.7]
- MY9_2626: SirA-like protein [K04085; EC 2.8.1.-]
- MY9_2730: MnmA [K00566; EC 2.8.1.13]
- MY9_1566: molybdopterin converting factor subunit 2 [K03635; EC 2.8.1.12]
- MY9_3749: molybdenum cofactor biosynthesis protein A [K03639; EC 4.1.99.22]
- MY9_1567: molybdopterin synthase sulfur carrier subunit [K03636]
- MY9_1563: thiamine/molybdopterin biosynthesis MoeB-like protein [K21029; EC 2.7.7.80]
- MY9_0660: Molybdenum cofactor biosynthesis protein MoaC [K03637; EC 4.6.1.17]
- MY9_2944: molybdenum cofactor biosynthesis protein B [K03638; EC 2.7.7.75]
- MY9_2958: thiamine biosynthesis protein ThiI [K03151; EC 2.8.1.4]
- MY9_1273: Sulfur carrier for synthesis of hydroxyethylthiazole phosphate [K03154]
- MY9_1275: ThiF [K03148; EC 2.7.7.73]
